Fatty Acid Biosynthesis FASII in Clostridium tetani E88
Subsystem of Clostridium_tetani_E88_SEED_model (yw595/SEED), a genome-scale metabolic model of Clostridium tetani E88. It holds 26 reactions and 11 genes.

reaction | equation | compartment | EC | gene rule | PMID
rxn05338: (3R)-3-Hydroxydecanoyl-[acyl-carrier-protein]:NADP+ oxidoreductase | NADP + (R)-3-Hydroxydecanoyl-[acyl-carrier protein] <=> NADPH + H+ + 3-oxodecanoyl-acp | cytosol | 1.1.1.100 | (peg.67) or (peg.681) | -
rxn05333: (3R)-3-Hydroxybutanoyl-[acyl-carrier-protein] hydro-lyase | (R)-3-Hydroxydecanoyl-[acyl-carrier protein] <=> H2O + (2E)-Decenoyl-[acp] | cytosol | 2.3.1.85 | peg.70 | -
rxn05330: (3R)-3-Hydroxybutanoyl-[acyl-carrier-protein] hydro-lyase | D-3-Hydroxyhexanoyl-[acp] <=> H2O + (2E)-Hexenoyl-[acp] | cytosol | 2.3.1.85 | peg.70 | -
rxn05332: (3R)-3-Hydroxypalmitoyl-[acyl-carrier-protein] hydro-lyase | R-3-hydroxypalmitoyl-acyl-carrierprotein- <=> H2O + (2E)-Hexadecenoyl-[acp] | cytosol | 2.3.1.85 | peg.70 | -
rxn05329: (3R)-3-Hydroxybutanoyl-[acyl-carrier-protein] hydro-lyase | (R)-3-Hydroxybutanoyl-[acyl-carrier protein] <=> H2O + But-2-enoyl-[acyl-carrier protein] | cytosol | 4.2.1.58 | peg.70 | -
rxn05341: (3R)-3-Hydroxyoctanoyl-[acyl-carrier-protein]:NADP+ oxidoreductase | NADP + (R)-3-Hydroxyoctanoyl-[acyl-carrier protein] <=> NADPH + H+ + 3-oxooctanoyl-acp | cytosol | 1.1.1.100 | (peg.67) or (peg.681) | -
rxn05340: (3R)-3-Hydroxydodecanoyl-[acyl-carrier-protein]:NADP+ oxidoreductase | NADP + D-3-Hydroxydodecanoyl-[acp] <=> NADPH + H+ + 3-oxododecanoyl-acp | cytosol | 1.1.1.100 | (peg.67) or (peg.681) | -
rxn05335: (3R)-3-Hydroxypalmitoyl-[acyl-carrier-protein] hydro-lyase | HMA <=> H2O + (2E)-Tetradecenoyl-[acp] | cytosol | 2.3.1.85 | peg.70 | -
rxn05334: (3R)-3-Hydroxybutanoyl-[acyl-carrier-protein] hydro-lyase | (R)-3-Hydroxyoctanoyl-[acyl-carrier protein] <=> H2O + (2E)-Octenoyl-[acp] | cytosol | 2.3.1.85 | peg.70 | -
rxn06023: CoA:apo-[acyl-carrier-protein] pantetheinephosphotransferase | CoA + apo-ACP <=> Adenosine 3-5-bisphosphate + ACP | cytosol | 2.7.8.-, 2.7.8.7 | peg.2262 | -
rxn05349: acetyl-CoA:[acyl-carrier-protein] S-acetyltransferase | Acetyl-CoA + ACP <=> CoA + Acetyl-ACP | cytosol | 2.3.1.180 | peg.64 and peg.68 | -
rxn05347: Acyl-[acyl-carrier-protein]:malonyl-[acyl-carrier-protein] | H+ + Malonyl-acyl-carrierprotein- + Acetyl-ACP => CO2 + Acetoacetyl-ACP + ACP | cytosol | 2.3.1.41 | peg.64 and peg.68 | -
rxn05339: (3R)-3-Hydroxybutanoyl-[acyl-carrier protein]:NADP+ oxidoreductase | NADP + (R)-3-Hydroxybutanoyl-[acyl-carrier protein] <=> NADPH + H+ + Acetoacetyl-ACP | cytosol | 1.1.1.100 | (peg.67) or (peg.681) | -
rxn05465: malonyl-ACP:[acyl-carrier-protein] transferase | Malonyl-CoA + ACP <=> CoA + Malonyl-acyl-carrierprotein- | cytosol | 2.3.1.39 | peg.66 | -
rxn05348: Decanoyl-[acyl-carrier protein]:malonyl-[acyl-carrier-protein] | H+ + Decanoyl-ACP + Malonyl-acyl-carrierprotein- => CO2 + 3-oxododecanoyl-acp + ACP | cytosol | 2.3.1.41 | peg.64 and peg.68 | -
rxn05346: butyryl-[acyl-carrier protein]:malonyl-[acyl-carrier-protein] | H+ + Butyryl-ACP + Malonyl-acyl-carrierprotein- => CO2 + 3-Oxohexanoyl-[acp] + ACP | cytosol | 2.3.1.41 | peg.64 and peg.68 | -
rxn05337: (3R)-3-Hydroxyhexanoyl-[acyl-carrier-protein]:NADP+ oxidoreductase | NADP + D-3-Hydroxyhexanoyl-[acp] <=> NADPH + H+ + 3-Oxohexanoyl-[acp] | cytosol | 1.1.1.100 | (peg.67) or (peg.681) | -
rxn05344: Tetradecanoyl-[acyl-carrier protein]:malonyl-[acyl-carrier-protein] | H+ + Myristoyl-ACP + Malonyl-acyl-carrierprotein- => CO2 + 3-oxohexadecanoyl-acp + ACP | cytosol | 2.3.1.41 | peg.64 and peg.68 | -
rxn05336: (3R)-3-Hydroxypalmitoyl-[acyl-carrier-protein]:NADP+ oxidoreductase | NADP + R-3-hydroxypalmitoyl-acyl-carrierprotein- <=> NADPH + H+ + 3-oxohexadecanoyl-acp | cytosol | 1.1.1.100 | (peg.67) or (peg.681) | -
rxn05350: hexanoyl-[acyl-carrier protein]:malonyl-[acyl-carrier-protein] | H+ + Hexanoyl-ACP + Malonyl-acyl-carrierprotein- => CO2 + 3-oxooctanoyl-acp + ACP | cytosol | 2.3.1.41 | peg.64 and peg.68 | -
rxn05345: dodecanoyl-[acyl-carrier-protein]:malonyl-[acyl-carrier-protein] | H+ + Dodecanoyl-ACP + Malonyl-acyl-carrierprotein- => CO2 + 3-oxotetradecanoyl-acp + ACP | cytosol | 2.3.1.41 | peg.64 and peg.68 | -
rxn05342: (3R)-3-Hydroxytetradecanoyl-[acyl-carrier-protein]:NADP+ | NADP + HMA <=> NADPH + H+ + 3-oxotetradecanoyl-acp | cytosol | 1.1.1.100 | (peg.67) or (peg.681) | -
rxn05343: Octanoyl-[acyl-carrier protein]:malonyl-[acyl-carrier-protein] | H+ + Octanoyl-ACP + Malonyl-acyl-carrierprotein- => CO2 + 3-oxodecanoyl-acp + ACP | cytosol | 2.3.1.41 | peg.64 and peg.68 | -
rxn05331: (3R)-3-Hydroxybutanoyl-[acyl-carrier-protein] hydro-lyase | D-3-Hydroxydodecanoyl-[acp] <=> H2O + (2E)-Dodecenoyl-[acp] | cytosol | 2.3.1.85 | peg.70 | -
rxn06673: Acetyl-CoA:carbon-dioxide ligase (ADP-forming) | Acetyl-CoA + Carboxybiotin-carboxyl-carrier protein <=> Malonyl-CoA + Holo-[carboxylase] | cytosol | 6.4.1.2 | peg.72 | -
rxn06672: biotin-carboxyl-carrier-protein:carbon-dioxide ligase (ADP-forming) | ATP + H2CO3 + Holo-[carboxylase] <=> ADP + Phosphate + H+ + Carboxybiotin-carboxyl-carrier protein | cytosol | 6.3.4.14 | peg.69 and peg.71 and peg.735 | -

Genes: peg.64, peg.68, peg.67, peg.681, peg.70, peg.72, peg.2262, peg.69, peg.71, peg.735, peg.66